(aminomethyl)phosphonate degradation in Physcomitrium patens
Subsystem of Physcomitrella_patens_SEED_model (dengxiao01/model_contorl), a genome-scale metabolic model of Physcomitrium patens. It holds 5 reactions and 10 genes.
The model file names no subsystems; reactions are grouped by the subsystem or pathway that their identifiers have in BiGG, VMH, KEGG or MetaCyc, so a group may be only a fragment of its pathway.

reaction | equation | compartment | EC | gene rule | PMID
diphosphate phosphohydrolase | H2O + PPi ⇌ 2 Phosphate + H+ | cytosol_0 | 3.6.1.1 | (Phpat.012G070500.1 or Phpat.003G070400.1 or Phpat.003G070600.1 or Phpat.025G019000.1 or Phpat.006G040600.1 or Phpat.013G056600.1) or (Phpat.001G008600.1 or Phpat.001G008700.1 or Phpat.001G143900.1 or Phpat.001G008500.1) | -
diphosphate phosphohydrolase d0 | H2O + PPi ⇌ 2 Phosphate + H+ | stroma_0 | 3.6.1.1 | Phpat.012G070500.1 or Phpat.003G070400.1 or Phpat.003G070600.1 or Phpat.025G019000.1 or Phpat.006G040600.1 or Phpat.013G056600.1 | -
diphosphate phosphohydrolase g0 | H2O + PPi ⇌ 2 Phosphate + H+ | Golgi_0 | 3.6.1.1 | Phpat.001G008600.1 or Phpat.001G008700.1 or Phpat.001G143900.1 or Phpat.001G008500.1 | -
diphosphate phosphohydrolase v0 | H2O + PPi ⇌ 2 Phosphate + H+ | vacuole_0 | 3.6.1.1 | Phpat.001G008600.1 or Phpat.001G008700.1 or Phpat.001G143900.1 or Phpat.001G008500.1 | -
diphosphate phosphohydrolase w0 | H2O + PPi ⇌ 2 Phosphate + H+ | cell_Wall_0 | 3.6.1.1 | Phpat.001G008600.1 or Phpat.001G008700.1 or Phpat.001G143900.1 or Phpat.001G008500.1 | -